Plant polysaccharide degradation in Streptococcus pneumoniae 6963 05
Subsystem of AGORA2 Streptococcus pneumoniae 6963 05, a genome-scale metabolic model of Streptococcus pneumoniae 6963 05, version 2.01. It holds 8 reactions and 1 gene.

- H2O + Melibiose -> D-Galactose + D-glucose in the cytosol. a-galactosidase (melibiose) (EC 3.2.1.22), encoded by SPAR124_RS11850.
- H2O + Stachyose <-> D-Galactose + Raffinose in the cytosol. a-galactosidase (stachyose) (EC 3.2.1.22), encoded by SPAR124_RS11850.
- H2O + Raffinose -> D-Galactose + Sucrose in the cytosol. Raffinose galactohydrolase (EC 3.2.1.22), encoded by SPAR124_RS11850.
- H2O + Sucrose -> D-Fructose + D-glucose in the cytosol. sucrose hydrolyzing enzyme (EC 3.2.1.26), no gene assigned.
- 29 H2O + Chicory inulin -> 29 D-Fructose + D-glucose in the cytosol. Inulin degradation by beta-2->1-fructanase, no gene assigned.
- 2 H2O + Kestose (2 fru, 1 glc inulin-type fructo-oligosaccharide) -> 2 D-Fructose + D-glucose in the extracellular space. Beta-2-1 fructan degradation, extracellular (EC 3.2.1.65), no gene assigned.
- 4 H2O + Kestopentaose (4 fru, 1 glc inulin-type fructo-oligosaccharide) -> 4 D-Fructose + D-glucose in the extracellular space. Beta-2-1 fructan degradation, extracellular (EC 3.2.1.65), no gene assigned.
- 3 H2O + Kestotetraose (3 fru, 1 glc inulin-type fructo-oligosaccharide) -> 3 D-Fructose + D-glucose in the extracellular space. Beta-2-1 fructan degradation, extracellular (EC 3.2.1.65), no gene assigned.